KBase model GCF_000348725.1: Pyrimidine metabolism
Organism: Pseudobdellovibrio exovorus JSS
38 reactions and 28 genes.
The model file names no subsystems; reactions are grouped by the subsystem or pathway that their identifiers have in BiGG, VMH, KEGG or MetaCyc, so a group may be only a fragment of its pathway.

1. ATP:CMP phosphotransferase, EC 2.7.4.14, 2.7.4.25
   ATP + CMP + H+ <-> ADP + CDP  (cytosol)
   Genes: A11Q_RS04210

2. 2'-Deoxycytidine diphosphate:oxidized-thioredoxin 2'-oxidoreductase, EC 1.17.4.1
   CDP + trdrd -> H2O + dCDP + trdox  (cytosol)
   Genes: A11Q_RS06710 or A11Q_RS06705

3. ATP:dCDP phosphotransferase, EC 2.7.4.6
   ATP + dCDP <-> ADP + dCTP  (cytosol)
   Genes: A11Q_RS12655

4. dCTP aminohydrolase, EC 3.5.4.13
   H2O + H+ + dCTP -> NH3 + dUTP  (cytosol)
   Genes: A11Q_RS05005

5. ATP:dUDP phosphotransferase, EC 2.7.4.6
   ATP + dUDP <-> ADP + dUTP  (cytosol)
   Genes: A11Q_RS12655

6. dUTP nucleotidohydrolase, EC 3.6.1.19, 3.6.1.23
   H2O + dUTP -> PPi + 2 H+ + dUMP  (cytosol)
   Genes: A11Q_RS07755

7. ATP:deoxyuridine 5'-phosphotransferase, EC 2.7.1.21
   ATP + Deoxyuridine <-> ADP + H+ + dUMP  (cytosol)
   Genes: A11Q_RS10875

8. 5,10-Methylenetetrahydrofolate:dUMP C-methyltransferase, EC 2.1.1.45
   5-10-Methylenetetrahydrofolate + dUMP -> dTMP + Dihydrofolate  (cytosol)
   Genes: A11Q_RS10255

9. ATP:thymidine 5'-phosphotransferase, EC 2.7.1.21
   ATP + Thymidine <-> ADP + H+ + dTMP  (cytosol)
   Genes: A11Q_RS10875

10. ATP:dTMP phosphotransferase, EC 2.7.4.12, 2.7.4.13, 2.7.4.9
   ATP + H+ + dTMP <-> ADP + dTDP  (cytosol)
   Genes: A11Q_RS04160

11. ATP:dTDP phosphotransferase, EC 2.7.4.6
   ATP + dTDP <-> ADP + TTP  (cytosol)
   Genes: A11Q_RS12655

12. ATP:dCMP phosphotransferase, EC 2.7.4.14, 2.7.4.25
   ATP + H+ + dCMP <-> ADP + dCDP  (cytosol)
   Genes: A11Q_RS04210

13. NADPH:oxidized-thioredoxin oxidoreductase, EC 1.6.4.5, 1.8.1.9
   NADPH + H+ + trdox <-> NADP + trdrd  (cytosol)
   Genes: A11Q_RS11205 and A11Q_RS01285

14. 2'-Deoxyuridine 5'-diphosphate:oxidized-thioredoxin 2'-oxidoreductase, EC 1.17.4.1
   UDP + trdrd -> H2O + dUDP + trdox  (cytosol)
   Genes: A11Q_RS06710 or A11Q_RS06705

15. ATP:CDP phosphotransferase, EC 2.7.4.6
   ATP + CDP <-> ADP + CTP  (cytosol)
   Genes: A11Q_RS12655

16. UTP:ammonia ligase(ADP-forming), EC 6.3.4.2
   ATP + NH3 + UTP <-> ADP + Phosphate + CTP + 2 H+  (cytosol)
   Genes: A11Q_RS03620

17. CTP aminohydrolase, EC 3.5.4.13
   H2O + CTP + H+ -> NH3 + UTP  (cytosol)
   Genes: A11Q_RS05005

18. UTP:L-glutamine amido-ligase (ADP-forming), EC 6.3.4.2
   H2O + ATP + L-Glutamine + UTP -> ADP + Phosphate + L-Glutamate + CTP + 2 H+  (cytosol)
   Genes: A11Q_RS03620

19. UTP:cytidine 5'-phosphotransferase, EC 2.7.1.48
   UTP + Cytidine <-> UDP + CMP + H+  (cytosol)
   Genes: A11Q_RS08785

20. ATP:UDP phosphotransferase, EC 2.7.4.6
   ATP + UDP <-> ADP + UTP  (cytosol)
   Genes: A11Q_RS12655

21. Orotidine-5'-phosphate:diphosphate phospho-alpha-D-ribosyl-transferase, EC 2.4.2.10
   PRPP + Orotate -> PPi + H+ + Orotidylic acid  (cytosol)
   Genes: A11Q_RS04035

22. orotidine-5'-phosphate carboxy-lyase (UMP-forming), EC 4.1.1.23
   H+ + Orotidylic acid -> CO2 + UMP  (cytosol)
   Genes: A11Q_RS09720

23. GTP:uridine 5'-phosphotransferase, EC 2.7.1.48
   GTP + Uridine <-> GDP + H+ + UMP  (cytosol)
   Genes: A11Q_RS08785

24. ATP:uridine 5'-phosphotransferase, EC 2.7.1.48
   ATP + Uridine <-> ADP + H+ + UMP  (cytosol)
   Genes: A11Q_RS08785

25. ITP:uridine 5'-phosphotransferase, EC 2.7.1.48
   ITP + Uridine <-> H+ + IDP + UMP  (cytosol)
   Genes: A11Q_RS08785

26. ITP:cytidine 5'-phosphotransferase, EC 2.7.1.48
   ITP + Cytidine <-> CMP + H+ + IDP  (cytosol)
   Genes: A11Q_RS04210

27. (S)-Dihydroorotate amidohydrolase, EC 3.5.2.3
   H2O + S-Dihydroorotate <-> H+ + N-Carbamoyl-L-aspartate  (cytosol)
   Genes: A11Q_RS08985

28. GTP:cytidine 5'-phosphotransferase, EC 2.7.1.-, 2.7.1.48
   GTP + Cytidine <-> GDP + CMP + H+  (cytosol)
   Genes: A11Q_RS08785

29. hydrogen-carbonate:L-glutamine amido-ligase (ADP-forming, carbamate-phosphorylating), EC 6.3.5.5
   H2O + 2 ATP + L-Glutamine + H2CO3 -> 2 ADP + Phosphate + L-Glutamate + 2 H+ + Carbamoylphosphate  (cytosol)
   Genes: A11Q_RS03750 and A11Q_RS03740

30. Carbamoyl-phosphate:L-aspartate carbamoyltransferase, EC 2.1.3.2
   L-Aspartate + Carbamoylphosphate -> Phosphate + H+ + N-Carbamoyl-L-aspartate  (cytosol)
   Genes: A11Q_RS03735

31. ATP:cytidine 5'-phosphotransferase, EC 2.7.1.-, 2.7.1.213, 2.7.1.48
   ATP + Cytidine <-> ADP + CMP + H+  (cytosol)
   Genes: A11Q_RS08785

32. Deoxycytidine aminohydrolase, EC 3.5.4.14, 3.5.4.5
   H2O + H+ + Deoxycytidine -> NH3 + Deoxyuridine  (cytosol)
   Genes: A11Q_RS04940

33. deoxyuridine:orthophosphate 2-deoxy-D-ribosyltransferase, EC 2.4.2.1, 2.4.2.23, 2.4.2.3
   Phosphate + Deoxyuridine <-> Uracil + deoxyribose-1-phosphate  (cytosol)
   Genes: A11Q_RS12880 or A11Q_RS12875

34. uracil hydro-lyase (adding D-ribose 5-phosphate;pseudouridine-5'-phosphate-forming), EC 3.2.-.-, 4.2.1.70
   Uracil + ribose-5-phosphate -> H2O + Pseudouridine 5'-phosphate  (cytosol)
   Genes: (A11Q_RS06750 and A11Q_RS07775 and A11Q_RS02720) or (A11Q_RS00620 and A11Q_RS10320)

35. UMP:diphosphate phospho-alpha-D-ribosyltransferase, EC 2.4.2.9
   Uracil + PRPP -> PPi + H+ + UMP  (cytosol)
   Genes: A11Q_RS08790

36. Uridine:phosphate alpha-D-ribosyltransferase, EC 2.4.2.2, 2.4.2.3
   Phosphate + Uridine <-> Uracil + Ribose 1-phosphate  (cytosol)
   Genes: A11Q_RS12875

37. Cytidine:orthophosphate alpha-D-ribosyltransferase, EC 2.4.2.2
   Phosphate + Cytidine <-> Cytosine + Ribose 1-phosphate  (cytosol)
   Genes: A11Q_RS12875

38. Cytidine aminohydrolase, EC 3.5.4.5
   H2O + H+ + Cytidine <-> NH3 + Uridine  (cytosol)
   Genes: A11Q_RS04940